Inorganic Ion Transport and Metabolism in Escherichia coli (genome 562.12827)
Subsystem of BiGGr 562_12827, a genome-scale metabolic model of Escherichia coli (genome 562.12827). It holds 68 reactions and 69 genes.
The model file names no subsystems; reactions are grouped by the subsystem or pathway that their identifiers have in BiGG, VMH, KEGG or MetaCyc, so a group may be only a fragment of its pathway.

- ATP(4-) [cytosol] + water [cytosol] + sulfate [periplasm] -> ADP(3-) [cytosol] + hydron [cytosol] + hydrogenphosphate [cytosol] + sulfate [cytosol]. sulfate transport via ABC system (periplasm) (EC 3.6.3.25), encoded by (PFIMIHLI_02394 and PFIMIHLI_02395 and PFIMIHLI_02393 and PFIMIHLI_02396) or (PFIMIHLI_00663 and PFIMIHLI_00664 and PFIMIHLI_00662) or (PFIMIHLI_02393 and PFIMIHLI_02394 and PFIMIHLI_02395 and PFIMIHLI_03878).
- hydron [periplasm] + nitrite [periplasm] <-> hydron [cytosol] + nitrite [cytosol]. nitrite transport in via proton symport, reversible (periplasm), encoded by PFIMIHLI_01126 or PFIMIHLI_03320.
- 2 chloride [periplasm] + hydron [cytosol] -> 2 chloride [cytosol] + hydron [periplasm]. chloride transport out via proton antiport (2:1) (periplasm), encoded by PFIMIHLI_00153.
- hydron [periplasm] + potassium(1+) [periplasm] -> hydron [cytosol] + potassium(1+) [cytosol]. potassium transport in via proton symport (periplasm), encoded by (PFIMIHLI_03806 and PFIMIHLI_01255 and PFIMIHLI_03241) or PFIMIHLI_01155 or (PFIMIHLI_01255 and PFIMIHLI_01330 and PFIMIHLI_03241) or PFIMIHLI_03707.
- 4 glutathionate(1-) + 2 hydron + selenite(2-) -> selenodiglutathione(2-) + glutathione disulfide(2-) + 3 water in the cytosol. selenate glutathione reductase, no gene assigned.
- selenodiglutathione(2-) + hydron + NADPH(4-) -> glutathioselenol(1-) + glutathionate(1-) + NADP(3-) in the cytosol. selenate glutathione reductase II, no gene assigned.
- glutathioselenol(1-) + NADPH(4-) -> glutathionate(1-) + NADP(3-) + selanide in the cytosol. selenate glutathione reductase III, no gene assigned.
- arsenate(3-) + 2 glutathionate(1-) -> arsenite(3-) + glutathione disulfide(2-) + water in the cytosol. arsenate reductase (EC 1.20.4.1), encoded by PFIMIHLI_02459.
- 2 hydron [cytosol] + magnesium(2+) [periplasm] <-> 2 hydron [periplasm] + magnesium(2+) [cytosol]. magnesium (Mg+2) transport in/out via proton antiport (periplasm), no gene assigned.
- aerobactinate(3-) [cytosol] + hydron [periplasm] -> aerobactinate(3-) [periplasm] + hydron [cytosol]. aerobactin secretion (to periplasm), no gene assigned.
- enterobactin [periplasm] + hydron [periplasm] -> enterobactin [extracellular space] + hydron [cytosol]. enterochelin transport (secretion periplasm), encoded by PFIMIHLI_02990.
- 4 iron(2+) + 4 hydron + dioxygen -> 4 iron(3+) + 2 water in the periplasm. ferroxidase (EC 1.16.3.1), encoded by PFIMIHLI_00119 or PFIMIHLI_03288.
- ATP(4-) [cytosol] + iron(3+) [periplasm] + water [cytosol] -> ADP(3-) [cytosol] + iron(3+) [cytosol] + hydron [cytosol] + hydrogenphosphate [cytosol]. iron (III) transport via ABC system (periplasm to cytoplasm) (EC 3.6.3.30), no gene assigned.
- cadmium(2+) [cytosol] + hydron [periplasm] -> cadmium(2+) [periplasm] + hydron [cytosol]. cadmium (Cd+2) transport out via proton antiport (periplasm), encoded by PFIMIHLI_03875 or PFIMIHLI_00651.
- cadmium(2+) [periplasm] -> cadmium(2+) [cytosol]. cadmium (+2) transport in via permease (no H+), encoded by PFIMIHLI_02994.
- ATP(4-) [cytosol] + cadmium(2+) [cytosol] + water [cytosol] -> ADP(3-) [cytosol] + cadmium(2+) [periplasm] + hydron [cytosol] + hydrogenphosphate [cytosol]. Cadmium (Cd+2) ABC transporter (periplasm) (EC 3.6.3.3, 3.6.3.46), encoded by PFIMIHLI_03419.
- iron(2+) [periplasm] + hydron [periplasm] -> iron(2+) [cytosol] + hydron [cytosol]. iron (II) transport in via proton symport (periplasm), encoded by PFIMIHLI_02361.
- iron(2+) [cytosol] + hydron [periplasm] -> iron(2+) [periplasm] + hydron [cytosol]. iron (Fe+2) transport out via proton antiport (periplasm), encoded by PFIMIHLI_03875.
- ATP(4-) [cytosol] + iron(2+) [periplasm] + water [cytosol] -> ADP(3-) [cytosol] + iron(2+) [cytosol] + hydron [cytosol] + hydrogenphosphate [cytosol]. iron (II) transport via ABC system (periplasm), encoded by PFIMIHLI_03361.
- iron(2+) [periplasm] -> iron(2+) [cytosol]. iron (+2) transport in via permease (no H+), encoded by PFIMIHLI_02994.
- 3 hydron [periplasm] + 2 sodium(1+) [cytosol] -> 3 hydron [cytosol] + 2 sodium(1+) [periplasm]. sodium proton antiporter (H:NA is 1.5) (periplasm), encoded by PFIMIHLI_01083.
- calcium(2+) [cytosol] + sodium(1+) [periplasm] <-> calcium(2+) [periplasm] + sodium(1+) [cytosol]. calcium / sodium antiporter (1:1), encoded by PFIMIHLI_03147.
- 2 hydron [periplasm] + sodium(1+) [cytosol] -> 2 hydron [cytosol] + sodium(1+) [periplasm]. sodium proton antiporter (H:NA is 2) (periplasm), encoded by PFIMIHLI_00017.
- hydron [periplasm] + sodium(1+) [cytosol] -> hydron [cytosol] + sodium(1+) [periplasm]. sodium transport out via proton antiport (cytoplasm to periplasm), encoded by PFIMIHLI_00741 or PFIMIHLI_01118.
- hydron [periplasm] + zinc(2+) [cytosol] -> hydron [cytosol] + zinc(2+) [periplasm]. zinc (Zn+2) transport out via proton antiport (periplasm), encoded by PFIMIHLI_03875 or PFIMIHLI_00651.
- ATP(4-) [cytosol] + water [cytosol] + zinc(2+) [periplasm] -> ADP(3-) [cytosol] + hydron [cytosol] + hydrogenphosphate [cytosol] + zinc(2+) [cytosol]. zinc (Zn+2) transport via ABC system (periplasm) (EC 3.6.3.5), encoded by PFIMIHLI_01830 and PFIMIHLI_01829 and PFIMIHLI_01828.
- ATP(4-) [cytosol] + water [cytosol] + zinc(2+) [cytosol] -> ADP(3-) [cytosol] + hydron [cytosol] + hydrogenphosphate [cytosol] + zinc(2+) [periplasm]. Zinc (Zn+2) ABC transporter, efflux (periplasm) (EC 3.6.3.5), encoded by PFIMIHLI_03419.
- zinc(2+) [periplasm] -> zinc(2+) [cytosol]. zinc transport in via permease (no H+), encoded by PFIMIHLI_02994.
- hydron [periplasm] + potassium(1+) [cytosol] -> hydron [cytosol] + potassium(1+) [periplasm]. potassium transport out via proton antiport (periplasm), encoded by PFIMIHLI_03303 or PFIMIHLI_00044 or PFIMIHLI_01118 or PFIMIHLI_00741.
- ATP(4-) [cytosol] + water [cytosol] + potassium(1+) [periplasm] -> ADP(3-) [cytosol] + hydron [cytosol] + potassium(1+) [cytosol] + hydrogenphosphate [cytosol]. Potassium ABC transporter (periplasm) (EC 3.6.3.10, 3.6.3.12), encoded by PFIMIHLI_00596 and PFIMIHLI_00595 and PFIMIHLI_00594.
- hydron [periplasm] + mercury(2+) [cytosol] -> hydron [cytosol] + mercury(2+) [periplasm]. mercury (Hg+2) transport out via proton antiport (periplasm), encoded by PFIMIHLI_03875.
- hydron [periplasm] + sulfate [periplasm] -> hydron [cytosol] + sulfate [cytosol]. sulfate transport in via proton symport (periplasm to cytoplasm), encoded by PFIMIHLI_02384.
- 4 copper(1+) + 4 hydron + dioxygen -> 4 copper(2+) + 2 water in the periplasm. Cuprous Oxidase (Cu+1) (EC 1.16.3), encoded by PFIMIHLI_00119.
- copper(2+) [periplasm] -> copper(2+) [cytosol]. copper transport in via permease (no H+), encoded by PFIMIHLI_02994.
- ATP(4-) [cytosol] + copper(2+) [cytosol] + water [cytosol] -> ADP(3-) [cytosol] + copper(2+) [periplasm] + hydron [cytosol] + hydrogenphosphate [cytosol]. Copper (Cu+2) ABC transporter (periplasm) (EC 3.6.3, 3.6.3.4), encoded by PFIMIHLI_03419.
- cobalt(2+) [cytosol] + hydron [periplasm] -> cobalt(2+) [periplasm] + hydron [cytosol]. cobalt (Co+2) transport out via proton antiport (periplasm), encoded by PFIMIHLI_00651 or PFIMIHLI_03875.
- cobalt(2+) [periplasm] -> cobalt(2+) [cytosol]. cobalt transport in via permease (no H+), encoded by PFIMIHLI_02994 or PFIMIHLI_03775.
- ATP(4-) [cytosol] + cobalt(2+) [cytosol] + water [cytosol] -> ADP(3-) [cytosol] + cobalt(2+) [periplasm] + hydron [cytosol] + hydrogenphosphate [cytosol]. Cobalt (Co+2) ABC transporter (periplasm), encoded by PFIMIHLI_03419.
- calcium(2+) [cytosol] + hydron [periplasm] -> calcium(2+) [periplasm] + hydron [cytosol]. calcium (Ca+2) transport out via proton antiport (periplasm), encoded by PFIMIHLI_01118.
- hydron [periplasm] + nickel(2+) [cytosol] -> hydron [cytosol] + nickel(2+) [periplasm]. nickle (Ni+2) transport out via proton antiport (periplasm), encoded by PFIMIHLI_03875 or PFIMIHLI_00651.
- ATP(4-) [cytosol] + water [cytosol] + nickel(2+) [periplasm] -> ADP(3-) [cytosol] + hydron [cytosol] + nickel(2+) [cytosol] + hydrogenphosphate [cytosol]. nickel transport via ABC system (uptake, periplasm) (EC 3.6.3.24), encoded by (PFIMIHLI_03430 and PFIMIHLI_03426 and PFIMIHLI_03429 and PFIMIHLI_03427 and PFIMIHLI_03428) or PFIMIHLI_04213.
- ATP(4-) [cytosol] + water [cytosol] + nickel(2+) [cytosol] -> ADP(3-) [cytosol] + hydron [cytosol] + nickel(2+) [periplasm] + hydrogenphosphate [cytosol]. Nickle (Ni+2) ABC transporter (periplasm) (EC 3.6.3.24), encoded by PFIMIHLI_03419.
- nickel(2+) [periplasm] -> nickel(2+) [cytosol]. nickel (+2) transport in via permease (no H+), encoded by PFIMIHLI_03775.
- hydron [periplasm] + manganese(2+) [cytosol] -> hydron [cytosol] + manganese(2+) [periplasm]. manganese (Mn+2) transport out via proton antiport (periplasm), encoded by PFIMIHLI_03875 or PFIMIHLI_00651.
- manganese(2+) [periplasm] -> manganese(2+) [cytosol]. manganese transport in via permease (no H+), encoded by PFIMIHLI_02994.
- hydron [periplasm] + hydrogenphosphate [periplasm] -> hydron [cytosol] + hydrogenphosphate [cytosol]. phosphate reversible transport via symport (periplasm), encoded by PFIMIHLI_03444 or PFIMIHLI_02944.
- nitrite [cytosol] + nitrate [periplasm] -> nitrite [periplasm] + nitrate [cytosol]. nitrate transport in via nitrite antiport (periplasm), encoded by PFIMIHLI_01126 or PFIMIHLI_01434.
- enterobactin + 3 water -> 3 N-(2,3-dihydroxybenzoyl)-L-serinate + 3 hydron in the cytosol. Enterochelin Esterase (EC 3.1.1), encoded by PFIMIHLI_00484.
- ATP(4-) [cytosol] + copper(1+) [cytosol] + water [cytosol] -> ADP(3-) [cytosol] + copper(1+) [periplasm] + hydron [cytosol] + hydrogenphosphate [cytosol]. Copper (Cu +1) ABC transporter (periplasm) (EC 3.6.3.54), encoded by PFIMIHLI_00398.
- ATP(4-) [cytosol] + water [cytosol] + mercury(2+) [cytosol] -> ADP(3-) [cytosol] + hydron [cytosol] + mercury(2+) [periplasm] + hydrogenphosphate [cytosol]. Mercury (Hg+2) ABC transporter (periplasm), encoded by PFIMIHLI_03419.
- silver(1+) [cytosol] + hydron [extracellular space] -> silver(1+) [extracellular space] + hydron [cytosol]. silver transport out via proton antiport, encoded by PFIMIHLI_00469 and PFIMIHLI_00471 and PFIMIHLI_00470 and PFIMIHLI_00472.
- ammonium [periplasm] <-> ammonium [cytosol]. ammonia reversible transport (periplasm), encoded by PFIMIHLI_00366.
- ATP(4-) [cytosol] + water [cytosol] + hydrogenphosphate [periplasm] -> ADP(3-) [cytosol] + hydron [cytosol] + 2 hydrogenphosphate [cytosol]. phosphate transport via ABC system (uptake, periplasm) (EC 3.6.3.27), encoded by PFIMIHLI_03685 and PFIMIHLI_03687 and PFIMIHLI_03688 and PFIMIHLI_03686.
- ATP(4-) [cytosol] + water [cytosol] + tungstate [periplasm] -> ADP(3-) [cytosol] + hydron [cytosol] + hydrogenphosphate [cytosol] + tungstate [cytosol]. tungstate transport via ABC system (periplasm) (EC 3.6.3.55), encoded by PFIMIHLI_00663 and PFIMIHLI_00664 and PFIMIHLI_00662.
- ATP(4-) [cytosol] + water [cytosol] + molybdate [periplasm] -> ADP(3-) [cytosol] + hydron [cytosol] + molybdate [cytosol] + hydrogenphosphate [cytosol]. molybdate transport via ABC system (periplasm) (EC 3.6.3.29), encoded by (PFIMIHLI_00663 and PFIMIHLI_00664 and PFIMIHLI_00662) or (PFIMIHLI_02393 and PFIMIHLI_02394 and PFIMIHLI_02395 and PFIMIHLI_03878) or (PFIMIHLI_02396 and PFIMIHLI_02393 and PFIMIHLI_02394 and PFIMIHLI_02395).
- ATP(4-) [cytosol] + water [cytosol] + magnesium(2+) [periplasm] -> ADP(3-) [cytosol] + hydron [cytosol] + magnesium(2+) [cytosol] + hydrogenphosphate [cytosol]. Magnesium (Mg+2) ABC transporter (ubtake, periplasm) (EC 3.6.3.2), encoded by PFIMIHLI_04213.
- magnesium(2+) [periplasm] -> magnesium(2+) [cytosol]. magnesium (+2) transport in via diffusion, encoded by PFIMIHLI_03775.
- ATP(4-) [cytosol] + water [cytosol] + selenate [periplasm] -> ADP(3-) [cytosol] + hydron [cytosol] + hydrogenphosphate [cytosol] + selenate [cytosol]. selenatenate transport via ABC system (periplasm), encoded by (PFIMIHLI_02394 and PFIMIHLI_02393 and PFIMIHLI_02396 and PFIMIHLI_02395) or (PFIMIHLI_02394 and PFIMIHLI_02393 and PFIMIHLI_03878 and PFIMIHLI_02395).
- menaquinol-8 + selenate -> water + menaquinone-8 + selenite(2-) in the cytosol. selenate reductase, encoded by PFIMIHLI_01554 and PFIMIHLI_01555 and PFIMIHLI_01553 and PFIMIHLI_01552.
- chloride [periplasm] -> chloride [cytosol]. chloride ion transport in via diffusion (periplasm), encoded by PFIMIHLI_01557.
- hydrogenphosphate [cytosol] -> hydrogenphosphate [periplasm]. phosphate export via facillated diffusion (periplasm), encoded by PFIMIHLI_03980.
- acetyl-CoA(4-) + (aminomethyl)phosphonate(1-) -> (acetamidomethyl)phosphonate(1-) + coenzyme A(4-) in the cytosol. aminoalkylphosphonate N-acetyltransferase, encoded by PFIMIHLI_04059.
- ATP(4-) [cytosol] + water [cytosol] + selenite(2-) [periplasm] -> ADP(3-) [cytosol] + hydron [cytosol] + hydrogenphosphate [cytosol] + selenite(2-) [cytosol]. selenite ABC transporter (periplasm), encoded by (PFIMIHLI_02394 and PFIMIHLI_02393 and PFIMIHLI_02396 and PFIMIHLI_02395) or (PFIMIHLI_02394 and PFIMIHLI_02393 and PFIMIHLI_03878 and PFIMIHLI_02395).
- dioxygen [periplasm] <-> dioxygen [cytosol]. o2 transport via diffusion (periplasm), spontaneous (no gene).
- hydrogen sulfide + 2 dioxygen -> 2 hydron + sulfate in the cytosol. Hydrogen sulfide oxidation, no gene assigned.
- nitric oxide [periplasm] <-> nitric oxide [cytosol]. NO transport (diffusion), spontaneous (no gene).
- dinitrogen oxide [periplasm] <-> dinitrogen oxide [cytosol]. nitrious oxide transport (diffusion), spontaneous (no gene).
- sulfur dioxide [periplasm] <-> sulfur dioxide [cytosol]. SO2 transport via diffusion (periplasm), spontaneous (no gene).

Genes: PFIMIHLI_02394, PFIMIHLI_02395, PFIMIHLI_02393, PFIMIHLI_02396, PFIMIHLI_00663, PFIMIHLI_00664, PFIMIHLI_00662, PFIMIHLI_03878, PFIMIHLI_03806, PFIMIHLI_01255, PFIMIHLI_03241, PFIMIHLI_01155, PFIMIHLI_01330, PFIMIHLI_03707, PFIMIHLI_03361, PFIMIHLI_00484, PFIMIHLI_02990, PFIMIHLI_00398, PFIMIHLI_03419, PFIMIHLI_00119, PFIMIHLI_03288, PFIMIHLI_00469, PFIMIHLI_00471, PFIMIHLI_00470, PFIMIHLI_00472, PFIMIHLI_03875, PFIMIHLI_00651, PFIMIHLI_01830, PFIMIHLI_01829, PFIMIHLI_01828, PFIMIHLI_02361, PFIMIHLI_00596, PFIMIHLI_00595, PFIMIHLI_00594, PFIMIHLI_01083, PFIMIHLI_00017, PFIMIHLI_00366, PFIMIHLI_01126, PFIMIHLI_03320, PFIMIHLI_01434, PFIMIHLI_03685, PFIMIHLI_03687, PFIMIHLI_03688, PFIMIHLI_03686, PFIMIHLI_03430, PFIMIHLI_03426, PFIMIHLI_03429, PFIMIHLI_03427, PFIMIHLI_03428, PFIMIHLI_04213, PFIMIHLI_02459, PFIMIHLI_03303, PFIMIHLI_00044, PFIMIHLI_01118, PFIMIHLI_00741, PFIMIHLI_02384, PFIMIHLI_02994, PFIMIHLI_03775, PFIMIHLI_03147, PFIMIHLI_00153, PFIMIHLI_01554, PFIMIHLI_01555, PFIMIHLI_01553, PFIMIHLI_01552, PFIMIHLI_03444, PFIMIHLI_02944, PFIMIHLI_01557, PFIMIHLI_03980, PFIMIHLI_04059